Membrane Lipid Metabolism in an organism or community that the file does not name
Subsystem of SRR9219900.asm1 (Gibbons-Lab/2021_microbiome_course_data), a genome-scale metabolic model of an organism or community that the file does not name. It holds 57 reactions and 25 genes.
The model file names no subsystems; reactions are grouped by the subsystem or pathway that their identifiers have in BiGG, VMH, KEGG or MetaCyc, so a group may be only a fragment of its pathway.

reaction | equation | compartment | EC | gene rule | PMID
ACOAD8f: Acyl-CoA dehydrogenase (octadecanoyl-CoA) | Flavin adenine dinucleotide oxidized + Stearoyl-CoA (n-C18:0CoA) <=> Flavin adenine dinucleotide reduced + Trans-Octadec-2-enoyl-CoA | cytosol | - | k141_18_61 or k141_27_97 | -
CTECOAI8: 3-cis-2-trans-enoyl-CoA isomerase | Octadecenoyl-CoA (n-C18:1CoA) <=> Trans-Octadec-2-enoyl-CoA | cytosol | 5.3.3.8 | k141_112_30 or k141_170_4 or k141_170_5 or k141_193_74 or k141_27_100 | -
ECOAH8: 3-hydroxyacyl-CoA dehydratase (3-hydroxyoctadecanoyl-CoA) | (S)-3-Hydroxyoctadecanoyl-CoA <=> H2O + Trans-Octadec-2-enoyl-CoA | cytosol | 4.2.1.134, 4.2.1.17 | k141_112_30 or k141_170_4 or k141_170_5 or k141_193_74 or k141_27_100 or k141_44_71 | -
CTECOAI6: 3-cis-2-trans-enoyl-CoA isomerase | Tetradecenoyl-CoA (n-C14:1CoA) <=> Trans-Tetradec-2-enoyl-CoA | cytosol | 5.3.3.8 | k141_112_30 or k141_170_4 or k141_170_5 or k141_193_74 or k141_27_100 | -
ACOAD6f: Acyl-CoA dehydrogenase (tetradecanoyl-CoA) | Flavin adenine dinucleotide oxidized + Tetradecanoyl-CoA (n-C14:0CoA) <=> Flavin adenine dinucleotide reduced + Trans-Tetradec-2-enoyl-CoA | cytosol | 1.3.3.6, 1.3.8.7, 1.3.8.8, 1.3.8.9, 1.3.99.-, 1.3.99.3 | k141_18_61 or k141_27_97 | -
ECOAH6: 3-hydroxyacyl-CoA dehydratase (3-hydroxytetradecanoyl-CoA) | (S)-3-Hydroxytetradecanoyl-CoA <=> H2O + Trans-Tetradec-2-enoyl-CoA | cytosol | 4.2.1.17, 4.2.1.74 | k141_112_30 or k141_170_3 or k141_170_4 or k141_170_5 or k141_193_74 or k141_27_100 or k141_44_71 | -
CTECOAI7: 3-cis-2-trans-enoyl-CoA isomerase | Hexadecenoyl-CoA (n-C16:1CoA) <=> Trans-Hexadec-2-enoyl-CoA | cytosol | 5.3.3.8 | k141_112_30 or k141_170_4 or k141_170_5 or k141_193_74 or k141_27_100 | -
ACOAD7f: Acyl-CoA dehydrogenase (hexadecanoyl-CoA) | Flavin adenine dinucleotide oxidized + Palmitoyl-CoA (n-C16:0CoA) <=> Flavin adenine dinucleotide reduced + Trans-Hexadec-2-enoyl-CoA | cytosol | 1.3.3.6, 1.3.8.7, 1.3.8.8, 1.3.8.9, 1.3.99.-, 1.3.99.3 | k141_18_61 or k141_27_97 | -
ECOAH7: 3-hydroxyacyl-CoA dehydratase (3-hydroxyhexadecanoyl-CoA) | (S)-3-Hydroxyhexadecanoyl-CoA <=> H2O + Trans-Hexadec-2-enoyl-CoA | cytosol | 4.2.1.17, 4.2.1.74 | k141_112_30 or k141_170_4 or k141_170_5 or k141_193_74 or k141_27_100 or k141_44_71 | -
ACACT10: 3-ketoacyl-CoA thiolase | 3-Oxododecanoyl-CoA + Coenzyme A => Acetyl-CoA + Decanoyl-CoA (n-C10:0CoA) | cytosol | - | k141_112_29 or k141_44_72 or k141_93_51 | -
ACACT1r: Acetyl-CoA C-acetyltransferase | 2 Acetyl-CoA <=> Acetoacetyl-CoA + Coenzyme A | cytosol | 2.3.1.9 | k141_112_29 or k141_170_1 or k141_198_65 or k141_44_72 or k141_93_51 | -
HACD1: 3-hydroxyacyl-CoA dehydrogenase (acetoacetyl-CoA) | Acetoacetyl-CoA + H+ + Nicotinamide adenine dinucleotide - reduced <=> (S)-3-Hydroxybutanoyl-CoA + Nicotinamide adenine dinucleotide | cytosol | 1.1.1.35 | k141_112_30 or k141_170_3 or k141_44_71 | -
ECOAH1: 3-hydroxyacyl-CoA dehydratase (3-hydroxybutanoyl-CoA) | (S)-3-Hydroxybutanoyl-CoA <=> Crotonoyl-CoA + H2O | cytosol | 4.2.1.150, 4.2.1.17, 4.2.1.55 | k141_112_30 or k141_170_4 or k141_170_5 or k141_193_74 or k141_27_100 or k141_44_71 | -
ACOAD1fr: Acyl-CoA dehydrogenase (butanoyl-CoA) | Crotonoyl-CoA + Flavin adenine dinucleotide reduced => Butanoyl-CoA + Flavin adenine dinucleotide oxidized | cytosol | - | k141_95_24 or k141_95_27 | -
ACACT2r: Acetyl-CoA C-acyltransferase (butanoyl-CoA) (r) | Acetyl-CoA + Butanoyl-CoA <=> 3-Oxohexanoyl-CoA + Coenzyme A | cytosol | 2.3.1.16, 2.3.1.9 | k141_112_29 or k141_198_65 or k141_44_72 or k141_93_51 | -
ACACT11: 3-ketoacyl-CoA thiolase | 3-Oxohexanoyl-CoA + Coenzyme A => Acetyl-CoA + Butanoyl-CoA | cytosol | - | k141_112_29 or k141_44_72 or k141_93_51 | -
ACACT3r: Acetyl-CoA C-acyltransferase (hexanoyl-CoA) (r) | Acetyl-CoA + Hexanoyl-CoA (n-C6:0CoA) <=> 3-Oxooctanoyl-CoA + Coenzyme A | cytosol | 2.3.1.9 | k141_112_29 or k141_198_65 or k141_44_72 or k141_93_51 | -
ACACT8: 3-ketoacyl-CoA thiolase | 3-Oxooctanoyl-CoA + Coenzyme A => Acetyl-CoA + Hexanoyl-CoA (n-C6:0CoA) | cytosol | - | k141_112_29 or k141_44_72 or k141_93_51 | -
ACACT4r: Acetyl-CoA C-acyltransferase (octanoyl-CoA) (r) | Acetyl-CoA + Octanoyl-CoA (n-C8:0CoA) <=> 3-Oxodecanoyl-CoA + Coenzyme A | cytosol | 2.3.1.16, 2.3.1.9 | k141_112_29 or k141_198_65 or k141_44_72 or k141_93_51 | -
ACACT13: 3-ketoacyl-CoA thiolase | 3-Oxodecanoyl-CoA + Coenzyme A => Acetyl-CoA + Octanoyl-CoA (n-C8:0CoA) | cytosol | - | k141_112_29 or k141_44_72 or k141_93_51 | -
ACACT5r: Acetyl-CoA C-acyltransferase (decanoyl-CoA) (r) | Acetyl-CoA + Decanoyl-CoA (n-C10:0CoA) <=> 3-Oxododecanoyl-CoA + Coenzyme A | cytosol | 2.3.1.9 | k141_112_29 or k141_198_65 or k141_44_72 or k141_93_51 | -
HACD5: 3-hydroxyacyl-CoA dehydrogenase (3-oxododecanoyl-CoA) | 3-Oxododecanoyl-CoA + H+ + Nicotinamide adenine dinucleotide - reduced <=> (S)-3-Hydroxydodecanoyl-CoA + Nicotinamide adenine dinucleotide | cytosol | 1.1.1.211, 1.1.1.35 | k141_112_30 or k141_170_3 or k141_44_71 | -
ECOAH5: 3-hydroxyacyl-CoA dehydratase (3-hydroxydodecanoyl-CoA) | (S)-3-Hydroxydodecanoyl-CoA <=> Trans-Dodec-2-enoyl-CoA + H2O | cytosol | 4.2.1.17, 4.2.1.74 | k141_112_30 or k141_170_3 or k141_170_4 or k141_170_5 or k141_193_74 or k141_27_100 or k141_44_71 | -
ACOAD5f: Acyl-CoA dehydrogenase (dodecanoyl-CoA) | Dodecanoyl-CoA (n-C12:0CoA) + Flavin adenine dinucleotide oxidized <=> Trans-Dodec-2-enoyl-CoA + Flavin adenine dinucleotide reduced | cytosol | 1.3.3.6, 1.3.8.7, 1.3.8.8, 1.3.99.-, 1.3.99.3 | k141_18_61 or k141_27_97 | -
HACD5i: 3-hydroxyacyl-CoA dehydrogenase (3-oxododecanoyl-CoA) | (S)-3-Hydroxydodecanoyl-CoA + Nicotinamide adenine dinucleotide => 3-Oxododecanoyl-CoA + H+ + Nicotinamide adenine dinucleotide - reduced | cytosol | 1.1.1.211, 1.1.1.35 | k141_112_30 or k141_162_39 or k141_44_71 | -
ACACT6r: Acetyl-CoA C-acyltransferase (dodecanoyl-CoA) (r) | Acetyl-CoA + Dodecanoyl-CoA (n-C12:0CoA) <=> 3-Oxotetradecanoyl-CoA + Coenzyme A | cytosol | 2.3.1.16, 2.3.1.9 | k141_112_29 or k141_198_65 or k141_44_72 or k141_93_51 | -
ACACT9: 3-ketoacyl-CoA thiolase | 3-Oxotetradecanoyl-CoA + Coenzyme A => Acetyl-CoA + Dodecanoyl-CoA (n-C12:0CoA) | cytosol | - | k141_112_29 or k141_44_72 or k141_93_51 | -
ACACT7r: Acetyl-CoA C-acyltransferase (tetradecanoyl-CoA) (r) | Acetyl-CoA + Tetradecanoyl-CoA (n-C14:0CoA) <=> 3-Oxohexadecanoyl-CoA + Coenzyme A | cytosol | 2.3.1.155, 2.3.1.16, 2.3.1.9 | k141_112_29 or k141_198_65 or k141_44_72 or k141_93_51 | -
ACACT12: 3-ketoacyl-CoA thiolase | 3-Oxohexadecanoyl-CoA + Coenzyme A => Acetyl-CoA + Tetradecanoyl-CoA (n-C14:0CoA) | cytosol | - | k141_112_29 or k141_44_72 or k141_93_51 | -
ACACT8r: Acetyl-CoA acyltransferase (hexadecanoyl-CoA), (r) | 3-Oxooctadecanoyl-CoA + Coenzyme A <=> Acetyl-CoA + Palmitoyl-CoA (n-C16:0CoA) | cytosol | - | k141_112_29 or k141_198_65 or k141_44_72 or k141_93_51 | -
ACCOAC: Acetyl-CoA carboxylase | Acetyl-CoA + ATP + Bicarbonate => ADP + H+ + Malonyl CoA + Phosphate | cytosol | 6.4.1.2 | k141_203_17 or k141_44_47 or k141_67_11 or k141_67_12 or (k141_203_17 and k141_67_11) or (k141_44_47 and k141_67_11) or (k141_67_11 and k141_67_12) or (k141_203_17 and k141_44_47 and k141_67_11 and k141_67_12) | -
MCOATA: Malonyl-CoA-ACP transacylase | Acyl carrier protein + Malonyl CoA <=> Coenzyme A + Malonyl-[acyl-carrier protein] | cytosol | 2.3.1.-, 2.3.1.0, 2.3.1.39, 2.3.1.85, 2.3.1.86 | k141_12_147 or k141_15_24 or (k141_12_145 and k141_12_147) | -
ACOXT: Acetyl-CoA:oxalate CoA-transferase | Acetyl-CoA + Oxalate <=> Acetate + Oxalyl-CoA | cytosol | - | k141_44_85 | -
VCACT: Acetyl-CoA C-acyltransferase (3-oxovaleryl-CoA) | Acetyl-CoA + Propanoyl-CoA <=> 3-Ocopentanoyl-CoA + Coenzyme A | cytosol | - | k141_112_29 or k141_198_65 or k141_93_51 | -
HVCD: 3-hydroxyacyl-CoA dehydrogenase (3-hydroxyacyl-CoA dehydrogenase (3-oxovaleryl-CoA)) | 3-Ocopentanoyl-CoA + H+ + Nicotinamide adenine dinucleotide - reduced <=> 3-Hydroxypentoyl-CoA + Nicotinamide adenine dinucleotide | cytosol | - | k141_112_30 or k141_162_39 or k141_170_3 | -
VECOAH: 3-hydroxyacyl-CoA dehydratase (3-hydroxypentanoyl-CoA) | 3-Hydroxypentoyl-CoA <=> H2O + Pent-2-enoyl-CoA | cytosol | - | k141_112_30 or k141_170_4 or k141_170_5 or k141_193_74 or k141_27_100 | -
HACD7: 3-hydroxyacyl-CoA dehydrogenase (3-oxohexadecanoyl-CoA) | 3-Oxohexadecanoyl-CoA + H+ + Nicotinamide adenine dinucleotide - reduced <=> (S)-3-Hydroxyhexadecanoyl-CoA + Nicotinamide adenine dinucleotide | cytosol | 1.1.1.211, 1.1.1.35 | k141_112_30 or k141_170_3 or k141_44_71 | -
HACD7i: 3-hydroxyacyl-CoA dehydrogenase (3-oxohexadecanoyl-CoA) | (S)-3-Hydroxyhexadecanoyl-CoA + Nicotinamide adenine dinucleotide => 3-Oxohexadecanoyl-CoA + H+ + Nicotinamide adenine dinucleotide - reduced | cytosol | 1.1.1.211, 1.1.1.35 | k141_112_30 or k141_162_39 or k141_44_71 | -
HACD6: 3-hydroxyacyl-CoA dehydrogenase (3-oxotetradecanoyl-CoA) | 3-Oxotetradecanoyl-CoA + H+ + Nicotinamide adenine dinucleotide - reduced <=> (S)-3-Hydroxytetradecanoyl-CoA + Nicotinamide adenine dinucleotide | cytosol | 1.1.1.211, 1.1.1.35 | k141_112_30 or k141_170_3 or k141_44_71 | -
HACD6i: 3-hydroxyacyl-CoA dehydrogenase (3-oxotetradecanoyl-CoA) | (S)-3-Hydroxytetradecanoyl-CoA + Nicotinamide adenine dinucleotide => 3-Oxotetradecanoyl-CoA + H+ + Nicotinamide adenine dinucleotide - reduced | cytosol | 1.1.1.211, 1.1.1.35 | k141_112_30 or k141_162_39 or k141_44_71 | -
ACOAD3f: Acyl-CoA dehydrogenase (octanoyl-CoA) | Flavin adenine dinucleotide oxidized + Octanoyl-CoA (n-C8:0CoA) <=> Flavin adenine dinucleotide reduced + Trans-Oct-2-enoyl-CoA | cytosol | 1.3.3.6, 1.3.8.7, 1.3.8.8, 1.3.99.-, 1.3.99.3 | k141_18_61 or k141_27_97 | -
ECOAH3: 3-hydroxyacyl-CoA dehydratase (3-hydroxyoctanoyl-CoA) | (S)-3-Hydroxyoctanoyl-CoA <=> H2O + Trans-Oct-2-enoyl-CoA | cytosol | 4.2.1.17, 4.2.1.74 | k141_112_30 or k141_170_3 or k141_170_4 or k141_170_5 or k141_193_74 or k141_27_100 or k141_44_71 | -
HACD4: 3-hydroxyacyl-CoA dehydrogenase (3-oxodecanoyl-CoA) | 3-Oxodecanoyl-CoA + H+ + Nicotinamide adenine dinucleotide - reduced <=> (S)-3-Hydroxydecanoyl-CoA + Nicotinamide adenine dinucleotide | cytosol | 1.1.1.211, 1.1.1.35 | k141_112_30 or k141_170_3 or k141_44_71 | -
ECOAH4: 3-hydroxyacyl-CoA dehydratase (3-hydroxydecanoyl-CoA) | (S)-3-Hydroxydecanoyl-CoA <=> Trans-Dec-2-enoyl-CoA + H2O | cytosol | 4.2.1.17, 4.2.1.74 | k141_112_30 or k141_170_3 or k141_170_4 or k141_170_5 or k141_193_74 or k141_27_100 or k141_44_71 | -
ACOAD4f: Acyl-CoA dehydrogenase (decanoyl-CoA) | Decanoyl-CoA (n-C10:0CoA) + Flavin adenine dinucleotide oxidized <=> Trans-Dec-2-enoyl-CoA + Flavin adenine dinucleotide reduced | cytosol | 1.3.99.3 | k141_18_61 or k141_27_97 | -
HACD4i: 3-hydroxyacyl-CoA dehydrogenase (3-oxodecanoyl-CoA) | (S)-3-Hydroxydecanoyl-CoA + Nicotinamide adenine dinucleotide => 3-Oxodecanoyl-CoA + H+ + Nicotinamide adenine dinucleotide - reduced | cytosol | 1.1.1.211, 1.1.1.35 | k141_112_30 or k141_162_39 or k141_44_71 | -
ACOAD2f: Acyl-CoA dehydrogenase (hexanoyl-CoA) | Flavin adenine dinucleotide oxidized + Hexanoyl-CoA (n-C6:0CoA) <=> Flavin adenine dinucleotide reduced + Trans-Hex-2-enoyl-CoA | cytosol | 1.3.99.3 | k141_18_61 or k141_27_97 | -
ECOAH2: 3-hydroxyacyl-CoA dehydratase (3-hydroxyhexanoyl-CoA) | (S)-3-Hydroxyhexanoyl-CoA <=> H2O + Trans-Hex-2-enoyl-CoA | cytosol | 4.2.1.17, 4.2.1.74 | k141_112_30 or k141_170_3 or k141_170_4 or k141_170_5 or k141_193_74 or k141_27_100 or k141_44_71 | -
HACD3: 3-hydroxyacyl-CoA dehydrogenase (3-oxooctanoyl-CoA) | 3-Oxooctanoyl-CoA + H+ + Nicotinamide adenine dinucleotide - reduced <=> (S)-3-Hydroxyoctanoyl-CoA + Nicotinamide adenine dinucleotide | cytosol | 1.1.1.211, 1.1.1.35 | k141_112_30 or k141_170_3 or k141_44_71 | -
HACD3i: 3-hydroxyacyl-CoA dehydrogenase (3-oxooctanoyl-CoA) | (S)-3-Hydroxyoctanoyl-CoA + Nicotinamide adenine dinucleotide => 3-Oxooctanoyl-CoA + H+ + Nicotinamide adenine dinucleotide - reduced | cytosol | 1.1.1.211, 1.1.1.35 | k141_112_30 or k141_162_39 or k141_44_71 | -
ACOAD1f: Acyl-CoA dehydrogenase (butanoyl-CoA) | Butanoyl-CoA + Flavin adenine dinucleotide oxidized => Crotonoyl-CoA + Flavin adenine dinucleotide reduced | cytosol | 1.3.3.6, 1.3.8.1, 1.3.8.7, 1.3.99.-, 1.3.99.3 | k141_18_61 or k141_27_97 | -
HACD2: 3-hydroxyacyl-CoA dehydrogenase (3-oxohexanoyl-CoA) | 3-Oxohexanoyl-CoA + H+ + Nicotinamide adenine dinucleotide - reduced <=> (S)-3-Hydroxyhexanoyl-CoA + Nicotinamide adenine dinucleotide | cytosol | 1.1.1.211, 1.1.1.35 | k141_112_30 or k141_170_3 or k141_44_71 | -
HACD2i: 3-hydroxyacyl-CoA dehydrogenase (3-oxohexanoyl-CoA) | (S)-3-Hydroxyhexanoyl-CoA + Nicotinamide adenine dinucleotide => 3-Oxohexanoyl-CoA + H+ + Nicotinamide adenine dinucleotide - reduced | cytosol | 1.1.1.211, 1.1.1.35 | k141_112_30 or k141_162_39 or k141_44_71 | -
HACD1i: 3-hydroxyacyl-CoA dehydrogenase (acetoacetyl-CoA) | (S)-3-Hydroxybutanoyl-CoA + Nicotinamide adenine dinucleotide => Acetoacetyl-CoA + H+ + Nicotinamide adenine dinucleotide - reduced | cytosol | 1.1.1.35 | k141_112_30 or k141_162_39 or k141_170_3 or k141_44_71 | -
KAT1: 3-ketoacyl-CoA thiolase | Acetoacetyl-CoA + Coenzyme A => 2 Acetyl-CoA | cytosol | 2.3.1.9 | k141_112_29 or k141_44_72 or k141_93_51 | -
HACD8: 3-hydroxyacyl-CoA dehydrogenase (3-oxooctadecanoyl-CoA), peroxisomal | 3-Oxooctadecanoyl-CoA + H+ + Nicotinamide adenine dinucleotide - reduced <=> (S)-3-Hydroxyoctadecanoyl-CoA + Nicotinamide adenine dinucleotide | cytosol | 1.1.1.35 | k141_112_30 or k141_170_3 or k141_44_71 | -
HACD8i: 3-hydroxyacyl-CoA dehydrogenase (3-oxooctadecanoyl-CoA) | (S)-3-Hydroxyoctadecanoyl-CoA + Nicotinamide adenine dinucleotide => 3-Oxooctadecanoyl-CoA + H+ + Nicotinamide adenine dinucleotide - reduced | cytosol | 1.1.1.35 | k141_112_30 or k141_170_5 or k141_44_71 | -

Genes: k141_112_29, k141_44_72, k141_93_51, k141_170_1, k141_198_65, k141_203_17, k141_44_47, k141_67_11, k141_67_12, k141_18_61, k141_27_97, k141_95_24, k141_95_27, k141_44_85, k141_112_30, k141_170_4, k141_170_5, k141_193_74, k141_27_100, k141_44_71, k141_170_3, k141_162_39, k141_12_147, k141_15_24, k141_12_145